The Consensus Genome-Scale Metabolic Model of Yeast (hongzhonglu/yeast_GEM_multi_omics_analysis): Longevity regulating pathway - multiple species
Organism: Saccharomyces cerevisiae S288C
5 reactions and 9 genes.

1. adenylate cyclase (r_0147), EC 4.6.1.1
   ATP → 3',5'-cyclic AMP + diphosphate  (cytoplasm)
   Genes: CYR1 [YJL005W]

2. catalase (r_0255), EC 1.11.1.6
   2 hydrogen peroxide → 2 H2O + oxygen  (cytoplasm)
   Genes: CTT1 [YGR088W]

3. catalase (r_0256), EC 1.11.1.6
   2 hydrogen peroxide → 2 H2O + oxygen  (peroxisome)
   Genes: CTA1 [YDR256C]

4. NAD nucleosidase nuclear (r_0767), EC 3.5.1.-
   H2O + NAD → ADP-ribose + H+ + nicotinamide  (nucleus)
   Genes: SIR2 [YDL042C] or HST4 [YDR191W] or HST1 [YOL068C] or HST3 [YOR025W] or HST2 [YPL015C]

5. nicotinamidase (r_0781), EC 3.5.1.19
   H2O + nicotinamide → ammonium + nicotinate  (cytoplasm)
   Genes: PNC1 [YGL037C]